Cardiolipin Biosynthesis CL(18:4(6Z,9Z,12Z,15Z)/16:0/16:1(9Z)/22:5(4Z,7Z,10Z,13Z,16Z)) (SMP0297179)

Organism: Mus musculus
Category: Metabolite Pathway / Metabolic

Summary:
Cardiolipin (CL) is an important component of the inner mitochondrial membrane where it constitutes about 20% of the total lipid composition. It is essential for the optimal function of numerous enzymes that are involved in mitochondrial energy metabolism (Wikipedia). Cardiolipin biosynthesis occurs mainly in the mitochondria, but there also exists an alternative synthesis route for CDP-diacylglycerol that takes place in the endoplasmic reticulum. This second route may supplement this pathway. All membrane-localized enzymes are coloured dark green in the image. First, dihydroxyacetone phosphate (or glycerone phosphate) from glycolysis is used by the cytosolic enzyme glycerol-3-phosphate dehydrogenase [NAD(+)] to synthesize sn-glycerol 3-phosphate. Second, the mitochondrial outer membrane enzyme glycerol-3-phosphate acyltransferase esterifies an acyl-group to the sn-1 position of sn-glycerol 3-phosphate to form 1-acyl-sn-glycerol 3-phosphate (lysophosphatidic acid or LPA). Third, the enzyme 1-acyl-sn-glycerol-3-phosphate acyltransferase converts LPA into phosphatidic acid (PA or 1,2-diacyl-sn-glycerol 3-phosphate) by esterifying an acyl-group to the sn-2 position of the glycerol backbone. PA is then transferred to the inner mitochondrial membrane to continue cardiolipin synthesis. Fourth, magnesium-dependent phosphatidate cytidylyltransferase catalyzes the conversion of PA into CDP-diacylglycerol. Fifth, CDP-diacylglycerol--glycerol-3-phosphate 3-phosphatidyltransferase synthesizes phosphatidylglycerophosphate (PGP). Sixth, phosphatidylglycerophosphatase and protein-tyrosine phosphatase dephosphorylates PGP to form phosphatidylglycerol (PG). Last, cardiolipin synthase catalyzes the synthesis of cardiolipin by transferring a phosphatidyl group from a second CDP-diacylglycerol to PG. It requires a divalent metal cation cofactor.

References:
PMID 3027100, PMID 3755721, PMID 3015943, PMID 1721057, PMID 16682971, PMID 16141072